DNA replication - Mesorhizobium sp. WSM4904
KEGG pathway mews03030
Organism: Mesorhizobium sp. WSM4904 (Prokaryotes > Bacteria > Alphaproteobacteria > Mesorhizobium)
Genes are placed on KEGG's reference pathway by orthology. The organism may not use every step.
Only part of this genome's gene assignments is listed here.
Class: Genetic Information Processing > Replication and repair

Genes
- ligA (QAZ47_16520): DNA ligase (NAD+) [K01972; EC 6.5.1.2]
- dnaG (QAZ47_13675): DNA primase [K02316; EC 2.7.7.101]
- polA (QAZ47_10295): DNA polymerase I [K02335; EC 2.7.7.7]
- dnaE (QAZ47_18695): DNA polymerase III subunit alpha [K02337; EC 2.7.7.7]
- dnaN (QAZ47_00010): DNA polymerase III subunit beta [K02338; EC 2.7.7.7]
- holA (QAZ47_04140): DNA polymerase III subunit delta [K02340; EC 2.7.7.7]
- QAZ47_21410: DNA polymerase III subunit delta' [K02341; EC 2.7.7.7]
- dnaQ (QAZ47_04060): DNA polymerase III subunit epsilon [K02342; EC 2.7.7.7]
- QAZ47_20060: single-stranded DNA-binding protein [K03111]
- rnhA (QAZ47_28425): ribonuclease HI [K03469; EC 3.1.26.4]
